One subsystem of Lactobacillus paracasei subsp. paracasei Lpp221 (Tjmoutinho/Lactobacillus), a genome-scale metabolic model of Lacticaseibacillus paracasei subsp. paracasei Lpp221: 9 reactions and 10 genes.
The model file names no subsystems; reactions are grouped by the subsystem or pathway that their identifiers have in BiGG, VMH, KEGG or MetaCyc, so a group may be only a fragment of its pathway.

1. ATP:(R)-mevalonate 5-phosphotransferase, EC 2.7.1.36
   ATP + Mevalonic acid <=> ADP + H+ + 5-phosphomevalonate  (cytosol)
   Genes: 1256209_._3_._peg_._2112

2. ATP:(R)-5-phosphomevalonate phosphotransferase, EC 2.7.4.2
   ATP + H+ + 5-phosphomevalonate <=> ADP + 5-diphosphomevalonate  (cytosol)
   Genes: 1256209_._3_._peg_._2670

3. ATP:(R)-5-diphosphomevalonate carboxy-lyase (adding ATP; isopentenyl-diphosphate-forming), EC 4.1.1.33
   ATP + 5-diphosphomevalonate => ADP + Phosphate + CO2 + Isopentenyldiphosphate  (cytosol)
   Genes: 1256209_._3_._peg_._2113

4. trans,trans-Farnesyl-diphosphate:isopentenyl-diphosphate farnesyltranstransferase, EC 2.5.1.29
   Isopentenyldiphosphate + Farnesyldiphosphate => PPi + H+ + Geranylgeranyl diphosphate  (cytosol)
   Genes: (1256209_._3_._peg_._1798 or 1256209_._3_._peg_._2722) or 1256209_._3_._peg_._1799

5. Isopentenyl-diphosphate delta3-delta2-isomerase, EC 5.3.3.2
   Isopentenyldiphosphate <=> DMAPP  (cytosol)
   Genes: 1256209_._3_._peg_._2114

6. Dimethylallyl-diphosphate:isopentenyl-diphosphate, EC 2.5.1.1
   Isopentenyldiphosphate + DMAPP => PPi + H+ + Geranyldiphosphate  (cytosol)
   Genes: 1256209_._3_._peg_._254

7. Geranyl-diphosphate:isopentenyl-diphosphate geranyltrans-transferase, EC 2.5.1.10
   Isopentenyldiphosphate + Geranyldiphosphate => PPi + H+ + Farnesyldiphosphate  (cytosol)
   Genes: 1256209_._3_._peg_._254 or 1256209_._3_._peg_._254

8. Undecaprenyl diphosphate synthase, EC 2.5.1.31
   8 Isopentenyldiphosphate + Farnesyldiphosphate <=> 8 PPi + 8 H+ + Bactoprenyl diphosphate  (cytosol)
   Genes: 1256209_._3_._peg_._1215

9. (R)-Mevalonate:NAD+ oxidoreductase (CoA-acetylating), EC 1.1.1.88
   2 NAD + CoA + Mevalonic acid <=> 2 NADH + 2 H+ + HMG-CoA  (cytosol)
   Genes: 1256209_._3_._peg_._1109

Genes: 1256209_._3_._peg_._1798, 1256209_._3_._peg_._2722, 1256209_._3_._peg_._1799, 1256209_._3_._peg_._2114, 1256209_._3_._peg_._2113, 1256209_._3_._peg_._2112, 1256209_._3_._peg_._1109, 1256209_._3_._peg_._254, 1256209_._3_._peg_._2670, 1256209_._3_._peg_._1215

Subsystem: Terpenoid backbone biosynthesis